Exchange in Propionibacterium freudenreichii subsp. shermanii (part 8 of 9)
Subsystem of P. freudenreichii subsp. shermanii; anaerobic lactate-helper test (mifne/co-cultivation-metabolic-atlas), a genome-scale metabolic model of Propionibacterium freudenreichii subsp. shermanii. It holds 1155 reactions and 612 genes.

873. (S)-Dihydroorotate:oxygen oxidoreductase (rxn01360_c0), EC 1.3.3.1, 1.3.98.1
   O2 + S-Dihydroorotate -> H2O2 + Orotate  (cytoplasm)
   Genes: Propionibacterium_freudenreichii_subsp._shermanii_CIRM-BIA1.CDS.1176

874. sn-Glycero-3-phosphocholine glycerophosphohydrolase (rxn00758_c0), EC 3.1.4.2, 3.1.4.46
   H2O + Glycerophosphocholine -> Glycerol-3-phosphate + Choline  (cytoplasm)
   Genes: Propionibacterium_freudenreichii_subsp._shermanii_CIRM-BIA1.CDS.1126 or Propionibacterium_freudenreichii_subsp._shermanii_CIRM-BIA1.CDS.174 or Propionibacterium_freudenreichii_subsp._shermanii_CIRM-BIA1.CDS.2300

875. PIt6 (rxn05312_c0), EC 2.A.20.-.-
   Phosphate [cytoplasm] + H+ [cytoplasm] -> Phosphate [extracellular space] + H+ [extracellular space]
   Genes: Propionibacterium_freudenreichii_subsp._shermanii_CIRM-BIA1.CDS.489

876. D-xylose transport in via proton symport (rxn05671_c0)
   H+ [extracellular space] + Xylose [cytoplasm] <-> H+ [cytoplasm] + Xylose [cytoplasm]
   Genes: Propionibacterium_freudenreichii_subsp._shermanii_CIRM-BIA1.CDS.258

877. Dipeptide transport via ABC system (ala-gln) (rxn05540_c0), EC 3.6.3.23, 3.A.1.5.-
   H2O + ATP + Ala-Gln -> ADP + Phosphate + H+ + Ala-Gln  (cytoplasm)

878. L-Isoleucine-ABC transport (rxn05179_c0), EC 3.6.3.22
   H2O + ATP + L-Isoleucine -> ADP + Phosphate + H+ + L-Isoleucine  (cytoplasm)
   Genes: Propionibacterium_freudenreichii_subsp._shermanii_CIRM-BIA1.CDS.1120 and Propionibacterium_freudenreichii_subsp._shermanii_CIRM-BIA1.CDS.1118 and Propionibacterium_freudenreichii_subsp._shermanii_CIRM-BIA1.CDS.1116 and Propionibacterium_freudenreichii_subsp._shermanii_CIRM-BIA1.CDS.1117 and Propionibacterium_freudenreichii_subsp._shermanii_CIRM-BIA1.CDS.1119

879. 1-hexadecanoyl-sn-glycerol 3-phosphate O-acyltransferase (n-C16:0) (rxn08086_c0), EC 2.3.1.51
   Palmitoyl-ACP + 1-hexadecanoyl-sn-glycerol 3-phosphate -> ACP + 1,2-dihexadecanoyl-sn-glycerol 3-phosphate  (cytoplasm)
   Genes: Propionibacterium_freudenreichii_subsp._shermanii_CIRM-BIA1.CDS.1578 or Propionibacterium_freudenreichii_subsp._shermanii_CIRM-BIA1.CDS.1351 or Propionibacterium_freudenreichii_subsp._shermanii_CIRM-BIA1.CDS.74 or Propionibacterium_freudenreichii_subsp._shermanii_CIRM-BIA1.CDS.1577

880. FACOAL170(ISO) (rxn05252_c0), EC 6.2.1.3
   ATP + CoA + H+ + fa11 -> PPi + AMP + fa11coa  (cytoplasm)
   Genes: Propionibacterium_freudenreichii_subsp._shermanii_CIRM-BIA1.CDS.2361 or Propionibacterium_freudenreichii_subsp._shermanii_CIRM-BIA1.CDS.2281 or Propionibacterium_freudenreichii_subsp._shermanii_CIRM-BIA1.CDS.193 or Propionibacterium_freudenreichii_subsp._shermanii_CIRM-BIA1.CDS.843 or Propionibacterium_freudenreichii_subsp._shermanii_CIRM-BIA1.CDS.267

881. Hexosaminidase (rxn00016_c0), EC 3.2.1.52
   H2O + Chitobiose -> 2 N-Acetyl-D-glucosamine  (cytoplasm)
   Genes: Propionibacterium_freudenreichii_subsp._shermanii_CIRM-BIA1.CDS.1980

882. Ammonia transport via diffusion (rxn05466_c0)
   NH3 [extracellular space] <-> NH3 [cytoplasm]
   Genes: Propionibacterium_freudenreichii_subsp._shermanii_CIRM-BIA1.CDS.2017

883. L-Glutamine-ABC transport (rxn05155_c0), EC 3.6.3.21, 7.4.2.1
   H2O + ATP + L-Glutamine -> ADP + Phosphate + L-Glutamine + H+  (cytoplasm)
   Genes: Transporters_added_without_gene_assignment

884. Betaine-ABC transport (rxn05181_c0), EC 3.A.1.12.-
   H2O + ATP + BET -> ADP + Phosphate + H+ + BET  (cytoplasm)
   Genes: (Propionibacterium_freudenreichii_subsp._shermanii_CIRM-BIA1.CDS.678 or Propionibacterium_freudenreichii_subsp._shermanii_CIRM-BIA1.CDS.2313) and Propionibacterium_freudenreichii_subsp._shermanii_CIRM-BIA1.CDS.1649 and Propionibacterium_freudenreichii_subsp._shermanii_CIRM-BIA1.CDS.680 and Propionibacterium_freudenreichii_subsp._shermanii_CIRM-BIA1.CDS.2314

885. ADPribose ribophosphohydrolase (rxn00775_c0), EC 3.6.1.-, 3.6.1.13, 3.6.1.21
   H2O + ADPribose -> AMP + ribose-5-phosphate  (cytoplasm)
   Genes: Propionibacterium_freudenreichii_subsp._shermanii_CIRM-BIA1.CDS.1388

886. L-Leucine-ABC transport (rxn05161_c0), EC 3.6.3.22
   H2O + ATP + L-Leucine -> ADP + Phosphate + H+ + L-Leucine  (cytoplasm)
   Genes: Propionibacterium_freudenreichii_subsp._shermanii_CIRM-BIA1.CDS.1120 and Propionibacterium_freudenreichii_subsp._shermanii_CIRM-BIA1.CDS.1118 and Propionibacterium_freudenreichii_subsp._shermanii_CIRM-BIA1.CDS.1116 and Propionibacterium_freudenreichii_subsp._shermanii_CIRM-BIA1.CDS.1117 and Propionibacterium_freudenreichii_subsp._shermanii_CIRM-BIA1.CDS.1119

887. ATP:Sedoheptulose 7-phosphate 1-phosphotransferase (rxn01343_c0), EC 2.7.1.11
   ATP + Sedoheptulose7-phosphate <-> ADP + Sedoheptulose 1,7-bisphosphate  (cytoplasm)
   Genes: Propionibacterium_freudenreichii_subsp._shermanii_CIRM-BIA1.CDS.866

888. Fe(III)dicitrate-ABC transport (rxn05189_c0), EC 3.6.3.34, 7.2.2.r
   H2O + ATP + Fe(III)dicitrate -> ADP + Phosphate + H+ + Fe(III)dicitrate  (cytoplasm)
   Genes: Propionibacterium_freudenreichii_subsp._shermanii_CIRM-BIA1.CDS.2384 and Propionibacterium_freudenreichii_subsp._shermanii_CIRM-BIA1.CDS.2385 and Propionibacterium_freudenreichii_subsp._shermanii_CIRM-BIA1.CDS.2386

889. iron (II) transport via ABC system (rxn05555_c0)
   H2O [cytoplasm] + ATP [cytoplasm] + Fe2+ [extracellular space] -> ADP [cytoplasm] + Phosphate [cytoplasm] + H+ [cytoplasm] + Fe2+ [cytoplasm]
   Genes: Propionibacterium_freudenreichii_subsp._shermanii_CIRM-BIA1.CDS.1943

890. FACOAL140(ISO) (rxn05247_c0), EC 6.2.1.3
   ATP + CoA + H+ + fa1 -> PPi + AMP + fa1coa  (cytoplasm)
   Genes: Propionibacterium_freudenreichii_subsp._shermanii_CIRM-BIA1.CDS.2361 or Propionibacterium_freudenreichii_subsp._shermanii_CIRM-BIA1.CDS.2281 or Propionibacterium_freudenreichii_subsp._shermanii_CIRM-BIA1.CDS.193 or Propionibacterium_freudenreichii_subsp._shermanii_CIRM-BIA1.CDS.843 or Propionibacterium_freudenreichii_subsp._shermanii_CIRM-BIA1.CDS.267

891. chlorideion transport out via diffusion (rxn10473_c0)
   Cl [extracellular space] <-> Cl [cytoplasm]
   Genes: Propionibacterium_freudenreichii_subsp._shermanii_CIRM-BIA1.CDS.1624

892. Biotin ABC transporter (rxn05223_c0)
   H2O [cytoplasm] + ATP [cytoplasm] + BIOT [extracellular space] -> ADP [cytoplasm] + Phosphate [cytoplasm] + H+ [cytoplasm] + BIOT [cytoplasm]
   Genes: Propionibacterium_freudenreichii_subsp._shermanii_CIRM-BIA1.CDS.1395

893. Dipeptide transport via ABC system (gly-glu) (rxn05534_c0)
   H2O + ATP + gly-glu-L -> ADP + Phosphate + H+ + gly-glu-L  (cytoplasm)

894. manganese transport in via proton symport (rxn05618_c0), EC 2.A.55.-.-
   Mn2+ [extracellular space] + H+ [extracellular space] -> Mn2+ [cytoplasm] + H+ [cytoplasm]
   Genes: Propionibacterium_freudenreichii_subsp._shermanii_CIRM-BIA1.CDS.2072

895. GTP 7,8-8,9-dihydrolase (pyrophosphate-forming) (rxn00300_c0), EC 3.5.4.25
   3 H2O + GTP -> PPi + Formate + H+ + 2,5-Diamino-6-(5'-phosphoribosylamino)-4-pyrimidineone  (cytoplasm)
   Genes: Propionibacterium_freudenreichii_subsp._shermanii_CIRM-BIA1.CDS.2120

896. 2,5-Diamino-6-hydroxy-4-(5-phosphoribosylamino)-pyrimidine (rxn02475_c0), EC 3.5.4.26
   H2O + H+ + 2,5-Diamino-6-(5'-phosphoribosylamino)-4-pyrimidineone -> NH3 + 5-Amino-6-5-phosphoribosylaminouracil  (cytoplasm)
   Genes: Propionibacterium_freudenreichii_subsp._shermanii_CIRM-BIA1.CDS.2122

897. hydrogen-peroxide:hydrogen-peroxide oxidoreductase (rxn00006_c0), EC 1.11.1.21, 1.11.1.6
   2 H2O2 -> 2 H2O + O2  (cytoplasm)
   Genes: Propionibacterium_freudenreichii_subsp._shermanii_CIRM-BIA1.CDS.2363

898. phosphate ABC transporter permease protein (rxn11268_c0)
   PPi [cytoplasm] + H+ [cytoplasm] -> PPi [cytoplasm] + H+ [extracellular space]
   Genes: Propionibacterium_freudenreichii_subsp._shermanii_CIRM-BIA1.CDS.489

899. FACOAL150(anteiso) (rxn05248_c0), EC 6.2.1.3
   ATP + CoA + H+ + fa4 -> PPi + AMP + fa4coa  (cytoplasm)
   Genes: Propionibacterium_freudenreichii_subsp._shermanii_CIRM-BIA1.CDS.2361 or Propionibacterium_freudenreichii_subsp._shermanii_CIRM-BIA1.CDS.2281 or Propionibacterium_freudenreichii_subsp._shermanii_CIRM-BIA1.CDS.193 or Propionibacterium_freudenreichii_subsp._shermanii_CIRM-BIA1.CDS.843 or Propionibacterium_freudenreichii_subsp._shermanii_CIRM-BIA1.CDS.267

900. (S)-3-Hydroxyisobutyryl-CoA hydrolase (rxn03433_c0), EC 3.1.2.4
   H2O + (S)-3-Hydroxyisobutyryl-CoA -> CoA + H+ + 3-Hydroxyisobutyrate  (cytoplasm)
   Genes: Propionibacterium_freudenreichii_subsp._shermanii_CIRM-BIA1.CDS.734

901. 3-Hydroxy-2-methylpropanoate:NAD+ oxidoreductase (rxn01480_c0), EC 1.1.1.31
   NAD + 3-Hydroxyisobutyrate <-> NADH + H+ + 3-Oxo-2-methylpropanoate  (cytoplasm)
   Genes: Propionibacterium_freudenreichii_subsp._shermanii_CIRM-BIA1.CDS.1966

902. 1-hexadec-7-enoyl-sn-glycerol 3-phosphate O-acyltransferase (n-C16:1) (rxn08087_c0), EC 2.3.1.51
   Hexadecenoyl-ACP + 1-hexadec-9-enoyl-sn-glycerol 3-phosphate -> ACP + 1,2-dihexadec-9-enoyl-sn-glycerol 3-phosphate  (cytoplasm)
   Genes: Propionibacterium_freudenreichii_subsp._shermanii_CIRM-BIA1.CDS.1578 or Propionibacterium_freudenreichii_subsp._shermanii_CIRM-BIA1.CDS.1351 or Propionibacterium_freudenreichii_subsp._shermanii_CIRM-BIA1.CDS.74 or Propionibacterium_freudenreichii_subsp._shermanii_CIRM-BIA1.CDS.1577

903. ATP:shikimate 3-phosphotransferase (rxn01739_c0), EC 2.7.1.71
   ATP + Shikimate <-> ADP + 3-phosphoshikimate  (cytoplasm)
   Genes: Propionibacterium_freudenreichii_subsp._shermanii_CIRM-BIA1.CDS.1181

904. Potassium uptake (rxn05206_c0), EC 1.A.1.-.-
   K+ [extracellular space] -> K+ [cytoplasm]
   Genes: Propionibacterium_freudenreichii_subsp._shermanii_CIRM-BIA1.CDS.307 or Propionibacterium_freudenreichii_subsp._shermanii_CIRM-BIA1.CDS.2387

905. Carbonic acid hydro-lyase (rxn00102_c0), EC 4.2.1.1
   H+ + H2CO3 <-> H2O + CO2  (cytoplasm)
   Genes: none (spontaneous)

906. ATP:AMP phosphotransferase (rxn00097_c0), EC 2.7.4.3
   ATP + AMP <-> 2 ADP  (cytoplasm)
   Genes: Propionibacterium_freudenreichii_subsp._shermanii_CIRM-BIA1.CDS.634

907. Dipeptide transport via ABC system (gly-gln) (rxn05547_c0), EC 3.6.3.23, 3.A.1.5.-
   H2O + ATP + Gly-Gln -> ADP + Phosphate + H+ + Gly-Gln  (cytoplasm)

908. Dipeptide transport via ABC system (gly-asn) (rxn05546_c0), EC 3.A.1.5.-
   H2O + ATP + gly-asn-L -> ADP + Phosphate + H+ + gly-asn-L  (cytoplasm)

909. FACOAL170(anteiso) (rxn05251_c0), EC 6.2.1.3
   ATP + CoA + H+ + fa12 -> PPi + AMP + fa12coa  (cytoplasm)
   Genes: Propionibacterium_freudenreichii_subsp._shermanii_CIRM-BIA1.CDS.2361 or Propionibacterium_freudenreichii_subsp._shermanii_CIRM-BIA1.CDS.2281 or Propionibacterium_freudenreichii_subsp._shermanii_CIRM-BIA1.CDS.193 or Propionibacterium_freudenreichii_subsp._shermanii_CIRM-BIA1.CDS.843 or Propionibacterium_freudenreichii_subsp._shermanii_CIRM-BIA1.CDS.267

910. cadmium transport out via ABC system (rxn05516_c0), EC 3.6.3.3, 3.6.3.46, 3.A.3.-.-
   H2O + ATP + Cd2+ -> ADP + Phosphate + H+ + Cd2+  (cytoplasm)
   Genes: Propionibacterium_freudenreichii_subsp._shermanii_CIRM-BIA1.CDS.2053 or Propionibacterium_freudenreichii_subsp._shermanii_CIRM-BIA1.CDS.1927

911. cadminum transport out via antiport (rxn05517_c0)
   H+ [extracellular space] + K+ [extracellular space] + Cd2+ [cytoplasm] <-> H+ [cytoplasm] + K+ [cytoplasm] + Cd2+ [cytoplasm]
   Genes: Propionibacterium_freudenreichii_subsp._shermanii_CIRM-BIA1.CDS.375

912. alpha-D-Glucoside glucohydrolase (rxn00575_c0), EC 3.2.1.10, 3.2.1.20, 3.2.1.48
   H2O + Sucrose -> D-Glucose + D-Fructose  (cytoplasm)
   Genes: Propionibacterium_freudenreichii_subsp._shermanii_CIRM-BIA1.CDS.2357

913. ATP:D-fructose 6-phosphotransferase (rxn00547_c0), EC 2.7.1.1, 2.7.1.4
   ATP + D-Fructose -> ADP + D-fructose-6-phosphate  (cytoplasm)
   Genes: Propionibacterium_freudenreichii_subsp._shermanii_CIRM-BIA1.CDS.427

914. cytosine transport in via proton symport (rxn05527_c0)
   H+ [extracellular space] + Cytosine [cytoplasm] <-> H+ [cytoplasm] + Cytosine [cytoplasm]
   Genes: Propionibacterium_freudenreichii_subsp._shermanii_CIRM-BIA1.CDS.304

915. dihydoorotic acid dehydrogenase (quinone8) (rxn08335_c0), EC 1.3.3.1, 1.3.5.2
   S-Dihydroorotate + Ubiquinone-8 -> Orotate + Ubiquinol-8  (cytoplasm)
   Genes: Propionibacterium_freudenreichii_subsp._shermanii_CIRM-BIA1.CDS.1176

916. L-methionine S-oxide transport via ABC system (rxn05613_c0)
   H2O + ATP + L-Methionine S-oxide -> ADP + Phosphate + H+ + L-Methionine S-oxide  (cytoplasm)
   Genes: Propionibacterium_freudenreichii_subsp._shermanii_CIRM-BIA1.CDS.362 and Propionibacterium_freudenreichii_subsp._shermanii_CIRM-BIA1.CDS.364 and Propionibacterium_freudenreichii_subsp._shermanii_CIRM-BIA1.CDS.363

917. dCMP aminohydrolase (rxn01217_c0), EC 3.5.4.12
   H2O + H+ + dCMP -> NH3 + dUMP  (cytoplasm)
   Genes: Propionibacterium_freudenreichii_subsp._shermanii_CIRM-BIA1.CDS.541

918. 1-octadecanoyl-sn-glycerol 3-phosphate O-acyltransferase (n-C18:0) (rxn08088_c0), EC 2.3.1.51
   Octadecanoyl-ACP + 1-octadecanoyl-sn-glycerol 3-phosphate -> ACP + 1,2-dioctadecanoyl-sn-glycerol 3-phosphate  (cytoplasm)
   Genes: Propionibacterium_freudenreichii_subsp._shermanii_CIRM-BIA1.CDS.1578 or Propionibacterium_freudenreichii_subsp._shermanii_CIRM-BIA1.CDS.1351 or Propionibacterium_freudenreichii_subsp._shermanii_CIRM-BIA1.CDS.74 or Propionibacterium_freudenreichii_subsp._shermanii_CIRM-BIA1.CDS.1577

919. Mercury (Hg+2) ABC transporter (rxn10343_c0)
   H2O + ATP + Hg2+ -> ADP + Phosphate + H+ + Hg2+  (cytoplasm)
   Genes: Propionibacterium_freudenreichii_subsp._shermanii_CIRM-BIA1.CDS.2053 or Propionibacterium_freudenreichii_subsp._shermanii_CIRM-BIA1.CDS.1927

920. Lysophospholipase L2 (2-acylglycerophosphotidate, n-C14:1) (rxn08819_c0), EC 3.1.1.5
   H2O + 2-tetradec-7-enoyl-sn-glycerol 3-phosphate -> H+ + Glycerol-3-phosphate + tetradecenoate  (cytoplasm)
   Genes: Propionibacterium_freudenreichii_subsp._shermanii_CIRM-BIA1.CDS.520 or Propionibacterium_freudenreichii_subsp._shermanii_CIRM-BIA1.CDS.2299

921. Undecaprenyl-diphospho-N-acetylmuramoyl-(N-acetylglucosamine)- (rxn03406_c0), EC 6.3.1.2
   ATP + NH3 + Undecaprenyl-diphospho-N-acetylmuramoyl-(N-acetylglucosamine)-L-alanyl-D-glutamyl-L-lysyl-D-alanyl-D-alanine -> ADP + Phosphate + H+ + Undecaprenyl-diphospho-N-acetylmuramoyl-(N-acetylglucosamine)-L-alanyl-D-glutaminyl-L-lysyl-D-alanyl-D-alanine  (cytoplasm)
   Genes: Propionibacterium_freudenreichii_subsp._shermanii_CIRM-BIA1.CDS.1606 or Propionibacterium_freudenreichii_subsp._shermanii_CIRM-BIA1.CDS.1600

922. Dipeptide transport via ABC system (ala-gly) (rxn05542_c0), EC 3.6.3.23, 3.A.1.5.-
   H2O + ATP + L-alanylglycine -> ADP + Phosphate + H+ + L-alanylglycine  (cytoplasm)

923. Thiamine transport in via proton symport (rxn09657_c0)
   H+ [extracellular space] + Thiamin [cytoplasm] <-> H+ [cytoplasm] + Thiamin [cytoplasm]
   Genes: Propionibacterium_freudenreichii_subsp._shermanii_CIRM-BIA1.CDS.304

924. Thiamin hydrolase (rxn01537_c0), EC 3.5.99.2
   H2O + Thiamin -> H+ + Toxopyrimidine + 4-Methyl-5-2-hydroxyethyl-thiazole  (cytoplasm)
   Genes: Propionibacterium_freudenreichii_subsp._shermanii_CIRM-BIA1.CDS.1238

925. nitrate transport in via proton symport (rxn05627_c0)
   H+ [extracellular space] + Nitrate [cytoplasm] <-> H+ [cytoplasm] + Nitrate [cytoplasm]
   Genes: Propionibacterium_freudenreichii_subsp._shermanii_CIRM-BIA1.CDS.2225

926. Proton sodium antiport (rxn05209_c0)
   H+ [cytoplasm] + Na+ [extracellular space] <-> H+ [extracellular space] + Na+ [cytoplasm]
   Genes: Propionibacterium_freudenreichii_subsp._shermanii_CIRM-BIA1.CDS.2049 or Propionibacterium_freudenreichii_subsp._shermanii_CIRM-BIA1.CDS.484

927. Dipeptide transport via ABC system (gly-met) (rxn05535_c0), EC 3.6.3.23, 3.A.1.5.-
   H2O + ATP + Gly-Met -> ADP + Phosphate + H+ + Gly-Met  (cytoplasm)

928. Uracil ion-coupled transport (rxn05197_c0), EC 2.A.40.-.-
   H+ [extracellular space] + Uracil [cytoplasm] <-> H+ [cytoplasm] + Uracil [cytoplasm]
   Genes: Propionibacterium_freudenreichii_subsp._shermanii_CIRM-BIA1.CDS.1755 or Propionibacterium_freudenreichii_subsp._shermanii_CIRM-BIA1.CDS.304

929. Uridine:orthophosphate ribosyltransferase (rxn01366_c0), EC 2.4.2.2, 2.4.2.3
   Phosphate + H+ + Uridine <-> Uracil + Ribose 1-phosphate  (cytoplasm)
   Genes: Propionibacterium_freudenreichii_subsp._shermanii_CIRM-BIA1.CDS.1539

930. 1-tetradec-7-enoyl-sn-glycerol 3-phosphate O-acyltransferase (n-C14:1) (rxn08085_c0), EC 2.3.1.51
   Tetradecenoyl-ACP + 1-tetradec-7-enoyl-sn-glycerol 3-phosphate -> ACP + 1,2-ditetradec-7-enoyl-sn-glycerol 3-phosphate  (cytoplasm)
   Genes: Propionibacterium_freudenreichii_subsp._shermanii_CIRM-BIA1.CDS.1578 or Propionibacterium_freudenreichii_subsp._shermanii_CIRM-BIA1.CDS.1351 or Propionibacterium_freudenreichii_subsp._shermanii_CIRM-BIA1.CDS.74 or Propionibacterium_freudenreichii_subsp._shermanii_CIRM-BIA1.CDS.1577

931. alpha-D-Glucoside glucohydrolase (rxn00022_c0), EC 3.2.1.20
   H2O + Maltose -> 2 D-Glucose  (cytoplasm)
   Genes: Propionibacterium_freudenreichii_subsp._shermanii_CIRM-BIA1.CDS.2357

932. ATP:(d)GMP phosphotransferase (rxn01509_c0), EC 2.7.4.12, 2.7.4.8
   ATP + dGMP <-> ADP + dGDP  (cytoplasm)
   Genes: Propionibacterium_freudenreichii_subsp._shermanii_CIRM-BIA1.CDS.1173

933. Lead (Pb+2) ABC transporter (rxn10344_c0)
   H2O + ATP + Pb -> ADP + Phosphate + H+ + Pb  (cytoplasm)
   Genes: Propionibacterium_freudenreichii_subsp._shermanii_CIRM-BIA1.CDS.2053 or Propionibacterium_freudenreichii_subsp._shermanii_CIRM-BIA1.CDS.1927

934. cobalt transport in/out via permease (no H+) (rxn10474_c0)
   Co2+ [cytoplasm] <-> Co2+ [extracellular space]
   Genes: Open_problem

935. Lysophospholipase L1 (2-acylglycerophosphotidate, n-C14:1) (periplasm) (rxn08798_c0), EC 3.1.1.5
   H2O + 1-tetradec-7-enoyl-sn-glycerol 3-phosphate -> H+ + Glycerol-3-phosphate + tetradecenoate  (cytoplasm)
   Genes: Propionibacterium_freudenreichii_subsp._shermanii_CIRM-BIA1.CDS.520 or Propionibacterium_freudenreichii_subsp._shermanii_CIRM-BIA1.CDS.2299

936. ATP:(R)-glycerate 3-phosphotransferase (rxn01102_c0), EC 2.7.1.31
   ATP + Glycerate -> ADP + 3-Phosphoglycerate  (cytoplasm)
   Genes: Propionibacterium_freudenreichii_subsp._shermanii_CIRM-BIA1.CDS.1653

937. 5-Formyltetrahydrofolate cyclo-ligase (ADP-forming) (rxn01653_c0), EC 6.3.3.2
   ATP + 5-Formyltetrahydrofolate -> ADP + Phosphate + 5-10-Methenyltetrahydrofolate  (cytoplasm)
   Genes: Propionibacterium_freudenreichii_subsp._shermanii_CIRM-BIA1.CDS.1796

938. 14-methyl-trans-pentadec-2-enoyl-ACP:NAD+ oxidoreductase (A-specific) (rxn05450_c0), EC 1.3.1.0
   NADH + H+ + 14-methyl-trans-pentadec-2-enoyl-ACP -> NAD + 14-methyl-pentadecanoyl-ACP  (cytoplasm)
   Genes: Propionibacterium_freudenreichii_subsp._shermanii_CIRM-BIA1.CDS.1490

939. Gly-Phe ABC transporters (rxn12850_c0), EC 3.A.1.5.-
   H2O + ATP + Gly-Phe -> ADP + Phosphate + H+ + Gly-Phe  (cytoplasm)

940. Thiamin-ABC transport (rxn05177_c0), EC 7.6.2.p
   H2O + ATP + Thiamin -> ADP + Phosphate + H+ + Thiamin  (cytoplasm)
   Genes: Propionibacterium_freudenreichii_subsp._shermanii_CIRM-BIA1.CDS.1995 and Propionibacterium_freudenreichii_subsp._shermanii_CIRM-BIA1.CDS.1994 and Propionibacterium_freudenreichii_subsp._shermanii_CIRM-BIA1.CDS.1993

941. ATP:NAD+ 2'-phosphotransferase (rxn00077_c0), EC 2.7.1.23
   ATP + NAD <-> NADP + ADP  (cytoplasm)
   Genes: Propionibacterium_freudenreichii_subsp._shermanii_CIRM-BIA1.CDS.1391

942. Urea transport via facilitate diffusion (rxn05667_c0)
   Urea (S_cpd00073_ext) <-> Urea (S_cpd00073_c0)  (cytoplasm)
   Genes: Transporters_added_without_gene_assignment

943. Dipeptide transport via ABC system (ala-thr) (rxn05545_c0), EC 3.A.1.5.-
   H2O + ATP + ala-L-Thr-L -> ADP + Phosphate + H+ + ala-L-Thr-L  (cytoplasm)

944. D-Methionine-ABC transport (rxn05183_c0), EC 7.4.2.j
   H2O + ATP + D-Methionine -> ADP + Phosphate + H+ + D-Methionine  (cytoplasm)
   Genes: Propionibacterium_freudenreichii_subsp._shermanii_CIRM-BIA1.CDS.362 and Propionibacterium_freudenreichii_subsp._shermanii_CIRM-BIA1.CDS.364 and Propionibacterium_freudenreichii_subsp._shermanii_CIRM-BIA1.CDS.363

945. (R)-Pantoate:NADP+ 2-oxidoreductase (rxn01790_c0), EC 1.1.1.169
   NADP + Pantoate <-> NADPH + H+ + 2-Dehydropantoate  (cytoplasm)
   Genes: Propionibacterium_freudenreichii_subsp._shermanii_CIRM-BIA1.CDS.531 or Propionibacterium_freudenreichii_subsp._shermanii_CIRM-BIA1.CDS.1302 or Propionibacterium_freudenreichii_subsp._shermanii_CIRM-BIA1.CDS.2291 or Propionibacterium_freudenreichii_subsp._shermanii_CIRM-BIA1.CDS.150 or Propionibacterium_freudenreichii_subsp._shermanii_CIRM-BIA1.CDS.1362

946. Dipeptide transport via ABC system (gly-pro-L) (rxn05538_c0), EC 3.A.1.5.-
   H2O + ATP + gly-pro-L -> ADP + Phosphate + H+ + gly-pro-L  (cytoplasm)

947. aminopeptidase (rxn12638_c0)
   H2O + gly-pro-L -> Glycine + H+ + L-Proline  (cytoplasm)
   Genes: Propionibacterium_freudenreichii_subsp._shermanii_CIRM-BIA1.CDS.1113 or Propionibacterium_freudenreichii_subsp._shermanii_CIRM-BIA1.CDS.847 or Propionibacterium_freudenreichii_subsp._shermanii_CIRM-BIA1.CDS.1609 or Propionibacterium_freudenreichii_subsp._shermanii_CIRM-BIA1.CDS.635

948. allantoin transport in via proton symport (rxn05682_c0)
   H+ [extracellular space] + Allantoin [cytoplasm] <-> H+ [cytoplasm] + Allantoin [cytoplasm]
   Genes: Propionibacterium_freudenreichii_subsp._shermanii_CIRM-BIA1.CDS.304

949. Precorrin 8X 11,12-methylmutase (rxn03512_c0), EC 5.4.1.2, 5.4.99.61
   H+ + Precorrin 8 <-> Hydrogenobyrinate  (cytoplasm)
   Genes: Propionibacterium_freudenreichii_subsp._shermanii_CIRM-BIA1.CDS.813

950. ATP:nucleoside-diphosphate phosphatransferase (rxn00237_c0), EC 2.7.4.6
   ATP + GDP <-> ADP + GTP  (cytoplasm)
   Genes: Propionibacterium_freudenreichii_subsp._shermanii_CIRM-BIA1.CDS.873

951. Pyrophosphate phosphohydrolase (rxn00001_c0), EC 3.6.1.1
   H2O + PPi -> 2 Phosphate + 2 H+  (cytoplasm)
   Genes: Propionibacterium_freudenreichii_subsp._shermanii_CIRM-BIA1.CDS.2012

952. nitrite transport in via proton symport (rxn05625_c0)
   H+ [extracellular space] + Nitrite [cytoplasm] <-> H+ [cytoplasm] + Nitrite [cytoplasm]
   Genes: Propionibacterium_freudenreichii_subsp._shermanii_CIRM-BIA1.CDS.2225

953. Reduced azurin:oxygen oxidoreductase (rxn05890_c0), EC 1.7.2.1
   H2O + NO + Oxidized azurin <-> 2 H+ + Nitrite + Reduced azurin  (cytoplasm)
   Genes: Propionibacterium_freudenreichii_subsp._shermanii_CIRM-BIA1.CDS.414

954. magnesium transport via ABC system (rxn10571_c0), EC 3.6.3.2, 7.2.2.m
   H2O [cytoplasm] + ATP [cytoplasm] + Mg [extracellular space] -> ADP [cytoplasm] + Phosphate [cytoplasm] + H+ [cytoplasm] + Mg [cytoplasm]
   Genes: UNIVERSAL

955. Fe3+-ABC transport (rxn05195_c0), EC 3.6.3.30, 7.2.2.e
   H2O [cytoplasm] + ATP [cytoplasm] + fe3 [extracellular space] -> ADP [cytoplasm] + Phosphate [cytoplasm] + H+ [cytoplasm] + fe3 [cytoplasm]
   Genes: UNIVERSAL

956. ATP phosphohydrolase (protein-secreting) (rxn00062_c0), EC 3.6.1.15, 3.6.1.3, 3.6.1.5
   H2O + ATP -> ADP + Phosphate + H+  (cytoplasm)
   Genes: UNIVERSAL

957. rxn04132 (rxn04132_c0)
   H2O + 5-Hydroxyisourate -> CO2 + (R)-Allantoin  (cytoplasm)
   Genes: none (spontaneous)

958. rxn04133 (rxn04133_c0)
   H2O + 5-Hydroxyisourate -> CO2 + Allantoin  (cytoplasm)
   Genes: none (spontaneous)

959. H2Ot5 (rxn05319_c0)
   H2O [extracellular space] <-> H2O [cytoplasm]
   Genes: none (spontaneous)

960. CO2 transport via diffusion (rxn05467_c0)
   CO2 (S_cpd00011_ext) <-> CO2 (S_cpd00011_c0)  (cytoplasm)
   Genes: none (spontaneous)

961. O2 transport via diffusion (rxn05468_c0)
   O2 [extracellular space] <-> O2 [cytoplasm]
   Genes: none (spontaneous)

962. rxn03012 (rxn03012_c0), EC 3.5.99.-
   L-2-Amino-6-oxopimelate -> H2O + H+ + tetrahydrodipicolinate  (cytoplasm)
   Genes: none (spontaneous)

963. carbamate hydro-lyase (rxn05064_c0), EC 3.5.1.110, 4.2.1.104
   2 H+ + Carbamate <-> CO2 + NH3  (cytoplasm)
   Genes: none (spontaneous)

964. L-2-amino-3-oxobutanoate decarboxylation (spontaneous) (rxn02666_c0)
   H+ + L-2-Amino-acetoacetate -> CO2 + Aminoacetone  (cytoplasm)
   Genes: none (spontaneous)

965. rxn04457 (rxn04457_c0)
   H+ + 5-Hydroxy-2-oxo-4-ureido-2,5-dihydro-1H-imidazole-5-carboxylate -> CO2 + (R)-Allantoin  (cytoplasm)
   Genes: none (spontaneous)

966. rxn04456 (rxn04456_c0), EC 4.1.1.-
   H+ + 5-Hydroxy-2-oxo-4-ureido-2,5-dihydro-1H-imidazole-5-carboxylate -> CO2 + Allantoin  (cytoplasm)
   Genes: none (spontaneous)

967. 2-Aminoadipate 6-semialdehyde (rxn01664_c0), EC 1.4.1.18
   2-Aminoadipate 6-semialdehyde -> H2O + H+ + delta1-Piperideine-6-L-carboxylate  (cytoplasm)
   Genes: none (spontaneous)

968. 6-Amino-2-oxohexanoate cyclation (rxn02916_c0)
   2-Oxo-6-aminocaproate -> H2O + H+ + delta1-Piperideine-2-carboxylate  (cytoplasm)
   Genes: none (spontaneous)

969. Pantothenate sodium symporter (rxn10180_c0)
   PAN [extracellular space] + Na+ [extracellular space] -> PAN [cytoplasm] + Na+ [cytoplasm]
   Genes: Transporters_added_without_gene_assignment

970. ATP:pantothenate 4'-phosphotransferase (rxn12510_c0), EC 2.7.1.33
   ATP + PAN <-> ADP + 4-phosphopantothenate  (cytoplasm)
   Genes: Propionibacterium_freudenreichii_subsp._shermanii_CIRM-BIA1.CDS.662 or Propionibacterium_freudenreichii_subsp._shermanii_CIRM-BIA1.CDS.187

971. riboflavin transport in/out via proton symport (rxn05645_c0)
   H+ [extracellular space] + Riboflavin [cytoplasm] -> H+ [cytoplasm] + Riboflavin [cytoplasm]
   Genes: Transporters_added_without_gene_assignment

972. Butanoyl-CoA:(acceptor) 2,3-oxidoreductase (rxn00868_c0), EC 1.3.1.44, 1.3.8.1
   NADH + H+ + Crotonyl-CoA -> NAD + Butyryl-CoA  (cytoplasm)
   Genes: Propionibacterium_freudenreichii_subsp._shermanii_CIRM-BIA1.CDS.472

973. 1D-myo-Inositol 3-phosphate phosphahydrolase (rxn00883_c0), EC 3.1.3.25
   H2O + Inositol 3-phosphate -> Phosphate + H+ + L-Inositol  (cytoplasm)
   Genes: Propionibacterium_freudenreichii_subsp._shermanii_CIRM-BIA1.CDS.306

974. acyl-CoA dehydrogenase (octanoyl-CoA) (rxn10011_c0)
   NADH + H+ + (2E)-Octenoyl-CoA -> NAD + Octanoyl-CoA  (cytoplasm)
   Genes: Propionibacterium_freudenreichii_subsp._shermanii_CIRM-BIA1.CDS.472

975. myo-Inositol 4-phosphate phosphahydrolase (rxn00882_c0), EC 3.1.3.25
   H2O + Inositol 4-phosphate -> Phosphate + H+ + L-Inositol  (cytoplasm)
   Genes: Propionibacterium_freudenreichii_subsp._shermanii_CIRM-BIA1.CDS.306

976. acyl-CoA dehydrogenase (tetradecanoyl-CoA) (rxn10014_c0)
   NADH + H+ + (2E)-Tetradecenoyl-CoA -> NAD + Myristoyl-CoA  (cytoplasm)
   Genes: Propionibacterium_freudenreichii_subsp._shermanii_CIRM-BIA1.CDS.472

977. Xanthine ion-coupled transport (rxn05202_c0), EC 2.A.40.-.-
   H+ [extracellular space] + XAN [cytoplasm] <-> H+ [cytoplasm] + XAN [cytoplasm]
   Genes: Propionibacterium_freudenreichii_subsp._shermanii_CIRM-BIA1.CDS.2359

978. 4-Guanidinobutanamide amidohydrolase (rxn02275_c0), EC 3.5.1.4
   H2O + 4-Guanidinobutanamide -> NH3 + 4-Guanidinobutanoate  (cytoplasm)
   Genes: Propionibacterium_freudenreichii_subsp._shermanii_CIRM-BIA1.CDS.990

979. Guanosine-3',5'-bis(diphosphate) 3'-pyrophosphohydrolase (rxn00242_c0), EC 3.1.7.2
   H2O + Guanosine 3',5'-bis(diphosphate) -> PPi + GDP  (cytoplasm)
   Genes: Propionibacterium_freudenreichii_subsp._shermanii_CIRM-BIA1.CDS.825

980. Thiosulfate-ABC transport (rxn05176_c0), EC 3.6.3.25, 7.3.2.d
   H2O + ATP + H2S2O3 -> ADP + Phosphate + H+ + H2S2O3  (cytoplasm)
   Genes: Propionibacterium_freudenreichii_subsp._shermanii_CIRM-BIA1.CDS.2136 and Propionibacterium_freudenreichii_subsp._shermanii_CIRM-BIA1.CDS.2134 and Propionibacterium_freudenreichii_subsp._shermanii_CIRM-BIA1.CDS.2137 and Propionibacterium_freudenreichii_subsp._shermanii_CIRM-BIA1.CDS.2135

981. Acylamide aminohydrolase (rxn03869_c0), EC 3.5.1.4
   H2O + Benzamide -> NH3 + Benzoate  (cytoplasm)
   Genes: Propionibacterium_freudenreichii_subsp._shermanii_CIRM-BIA1.CDS.990

982. acyl-CoA dehydrogenase (hexanoyl-CoA) (rxn10010_c0), EC 1.3.1.44
   NADH + H+ + (2E)-Hexenoyl-CoA -> NAD + Hexanoyl-CoA  (cytoplasm)
   Genes: Propionibacterium_freudenreichii_subsp._shermanii_CIRM-BIA1.CDS.472

983. Indole-3-acetamide amidohydrolase (rxn02222_c0), EC 3.5.1.4
   H2O + Indole-3-acetamide -> NH3 + Indoleacetate  (cytoplasm)
   Genes: Propionibacterium_freudenreichii_subsp._shermanii_CIRM-BIA1.CDS.990

984. Adenosine ribohydrolase (rxn00927_c0), EC 3.2.2.1, 3.2.2.7, 3.2.2.8
   H2O + Adenosine -> D-Ribose + Adenine  (cytoplasm)
   Genes: Propionibacterium_freudenreichii_subsp._shermanii_CIRM-BIA1.CDS.1908

985. acyl-CoA dehydrogenase (dodecanoyl-CoA) (rxn10013_c0)
   NADH + H+ + (2E)-Dodecenoyl-CoA -> NAD + Lauroyl-CoA  (cytoplasm)
   Genes: Propionibacterium_freudenreichii_subsp._shermanii_CIRM-BIA1.CDS.472

986. L-asparate transport via proton symport (3 H) (rxn10155_c0)
   L-Aspartate [cytoplasm] + 3 H+ [extracellular space] -> L-Aspartate [cytoplasm] + 3 H+ [cytoplasm]
   Genes: Propionibacterium_freudenreichii_subsp._shermanii_CIRM-BIA1.CDS.1636 or Propionibacterium_freudenreichii_subsp._shermanii_CIRM-BIA1.CDS.392

987. Malate transport via proton symport (3 H) (rxn10156_c0)
   3 H+ [extracellular space] + L-Malate [cytoplasm] -> 3 H+ [cytoplasm] + L-Malate [cytoplasm]
   Genes: Propionibacterium_freudenreichii_subsp._shermanii_CIRM-BIA1.CDS.1636 or Propionibacterium_freudenreichii_subsp._shermanii_CIRM-BIA1.CDS.392

988. myo-Inositol 1-phosphate phosphahydrolase (rxn00881_c0), EC 3.1.3.25
   H2O + Inositol 1-phosphate -> Phosphate + H+ + L-Inositol  (cytoplasm)
   Genes: Propionibacterium_freudenreichii_subsp._shermanii_CIRM-BIA1.CDS.306

989. Guanosine ribohydrolase (rxn01226_c0), EC 3.2.2.1, 3.2.2.8
   H2O + Guanosine -> D-Ribose + Guanine  (cytoplasm)
   Genes: Propionibacterium_freudenreichii_subsp._shermanii_CIRM-BIA1.CDS.1908

990. Guanine ion-coupled transport (rxn05203_c0)
   H+ [extracellular space] + Guanine [cytoplasm] <-> H+ [cytoplasm] + Guanine [cytoplasm]
   Genes: Transporters_added_without_gene_assignment

991. acyl-CoA dehydrogenase (hexadecanoyl-CoA) (rxn05732_c0)
   NADH + H+ + (2E)-Hexadecenoyl-CoA -> NAD + Palmitoyl-CoA  (cytoplasm)
   Genes: Propionibacterium_freudenreichii_subsp._shermanii_CIRM-BIA1.CDS.472

992. calcium transport in/out via proton antiporter (rxn05514_c0), EC 2.A.19.-.-
   Ca2+ [cytoplasm] + H+ [extracellular space] <-> Ca2+ [cytoplasm] + H+ [cytoplasm]
   Genes: Propionibacterium_freudenreichii_subsp._shermanii_CIRM-BIA1.CDS.876

993. 2-phenylacetamide amidohydrolase (rxn01843_c0), EC 3.5.1.4
   H2O + H+ + 2-Phenylacetamide <-> NH3 + PACT  (cytoplasm)
   Genes: Propionibacterium_freudenreichii_subsp._shermanii_CIRM-BIA1.CDS.990

994. Xanthosine ribohydrolase (rxn01545_c0), EC 3.2.2.1, 3.2.2.8
   H2O + Xanthosine -> D-Ribose + XAN  (cytoplasm)
   Genes: Propionibacterium_freudenreichii_subsp._shermanii_CIRM-BIA1.CDS.1908

995. NAD-dependent threonine 4-phosphate dehydrogenase (rxn03951_c0), EC 1.1.1.262
   NAD + 4-(Phosphonooxy)-threonine <-> NADH + H+ + 2-Amino-3-oxo-4-phosphonooxybutyrate  (cytoplasm)
   Genes: Propionibacterium_freudenreichii_subsp._shermanii_CIRM-BIA1.CDS.2267

996. rxn05116 (rxn05116_c0)
   H+ + 2-Amino-3-oxo-4-phosphonooxybutyrate -> CO2 + 3-Amino-2-oxopropyl phosphate  (cytoplasm)
   Genes: none (spontaneous)

997. Acetamide amidohydrolase (rxn00231_c0), EC 3.5.1.4
   H2O + Acetamide -> NH3 + Acetate  (cytoplasm)
   Genes: Propionibacterium_freudenreichii_subsp._shermanii_CIRM-BIA1.CDS.990

998. Hydroxypyruvate ketol-isomerase (rxn01015_c0), EC 5.3.1.22
   Hydroxypyruvate <-> Tartronate semialdehyde  (cytoplasm)
   Genes: Propionibacterium_freudenreichii_subsp._shermanii_CIRM-BIA1.CDS.2279

999. acyl-CoA dehydrogenase (decanoyl-CoA) (rxn10012_c0)
   NADH + H+ + (2E)-Decenoyl-CoA -> NAD + Decanoyl-CoA  (cytoplasm)
   Genes: Propionibacterium_freudenreichii_subsp._shermanii_CIRM-BIA1.CDS.472

1000. (S)-2-methylbutanoyl-CoA:oxygen 2,3-oxidoreductase (rxn02268_c0), EC 1.3.99.2
   O2 + 2 2-Methylbutyryl-CoA -> 2 H2O + 2 Tiglyl-CoA  (cytoplasm)
   Genes: Propionibacterium_freudenreichii_subsp._shermanii_CIRM-BIA1.CDS.472

1001. AMID5 (rxn03839_c0), EC 3.5.1.4
   H2O + Acrylamide -> NH3 + Acrylate  (cytoplasm)
   Genes: Propionibacterium_freudenreichii_subsp._shermanii_CIRM-BIA1.CDS.990

1002. pyrimidine phosphatase (rxn05039_c0), EC 3.1.3.-, 3.1.3.104
   H2O + 5-Amino-6-5-phosphoribitylaminouracil -> Phosphate + H+ + 4-1-D-Ribitylamino-5-aminouracil  (cytoplasm)
   Genes: Propionibacterium_freudenreichii_subsp._shermanii_CIRM-BIA1.CDS.1370

1003. L-Fucose ketol-isomerase (rxn02263_c0), EC 5.3.1.25, 5.3.1.3
   L-Fucose <-> L-Fuculose  (cytoplasm)
   Genes: Propionibacterium_freudenreichii_subsp._shermanii_CIRM-BIA1.CDS.698

1004. Cysteine uptake (rxn05237_c0), EC 3.6.3.21
   H2O + ATP + L-Cysteine -> ADP + Phosphate + H+ + L-Cysteine  (cytoplasm)
   Genes: Transporters_added_without_gene_assignment

1005. Dihydrolipoamide:NAD+ oxidoreductase (rxn01241_c0), EC 1.8.1.4
   NAD + Dihydrolipoamide <-> NADH + H+ + (1) cpd00213[c0] + (1) cpd00339[c0] <-> (1) cpd00067[c0] + (1) cpd01454[c0] + (1) cpd00567[c0]  (cytoplasm)
   Genes: Propionibacterium_freudenreichii_subsp._shermanii_CIRM-BIA1.CDS.1121 or Propionibacterium_freudenreichii_subsp._shermanii_CIRM-BIA1.CDS.252 or Propionibacterium_freudenreichii_subsp._shermanii_CIRM-BIA1.CDS.2107

1006. polyphosphate kinase (rxn09176_c0), EC 2.7.4.1
   ATP + Phosphate + H+ -> ADP + PPi  (cytoplasm)
   Genes: Propionibacterium_freudenreichii_subsp._shermanii_CIRM-BIA1.CDS.1970

1007. NADPH Quinone Reductase (Ubiquinone-8) (rxn08977_c0), EC 1.6.5.2, 1.6.99.6
   NADPH + H+ + Ubiquinone-8 -> NADP + Ubiquinol-8  (cytoplasm)
   Genes: Propionibacterium_freudenreichii_subsp._shermanii_CIRM-BIA1.CDS.1676

1008. NADH dehydrogenase (ubiquinone-8 & 3.5 protons) (rxn10122_c0), EC 1.6.5.3
   NADH [cytoplasm] + 3 H+ [cytoplasm] + Ubiquinone-8 [cytoplasm] -> NAD [cytoplasm] + 2 H+ [extracellular space] + Ubiquinol-8 [cytoplasm]
   Genes: Propionibacterium_freudenreichii_subsp._shermanii_CIRM-BIA1.CDS.563 and Propionibacterium_freudenreichii_subsp._shermanii_CIRM-BIA1.CDS.564 and Propionibacterium_freudenreichii_subsp._shermanii_CIRM-BIA1.CDS.562 and Propionibacterium_freudenreichii_subsp._shermanii_CIRM-BIA1.CDS.566 and Propionibacterium_freudenreichii_subsp._shermanii_CIRM-BIA1.CDS.557 and Propionibacterium_freudenreichii_subsp._shermanii_CIRM-BIA1.CDS.560 and Propionibacterium_freudenreichii_subsp._shermanii_CIRM-BIA1.CDS.554 and Propionibacterium_freudenreichii_subsp._shermanii_CIRM-BIA1.CDS.561 and Propionibacterium_freudenreichii_subsp._shermanii_CIRM-BIA1.CDS.565 and Propionibacterium_freudenreichii_subsp._shermanii_CIRM-BIA1.CDS.558 and Propionibacterium_freudenreichii_subsp._shermanii_CIRM-BIA1.CDS.559 and Propionibacterium_freudenreichii_subsp._shermanii_CIRM-BIA1.CDS.555 and Propionibacterium_freudenreichii_subsp._shermanii_CIRM-BIA1.CDS.553 and Propionibacterium_freudenreichii_subsp._shermanii_CIRM-BIA1.CDS.556

1009. ATP synthase (four protons for one ATP) (rxn10042_c0), EC 3.6.3.14, 7.1.2.2
   ADP [cytoplasm] + Phosphate [cytoplasm] + 4 H+ [extracellular space] <-> H2O [cytoplasm] + ATP [cytoplasm] + 3 H+ [cytoplasm]
   Genes: Propionibacterium_freudenreichii_subsp._shermanii_CIRM-BIA1.CDS.1081 and Propionibacterium_freudenreichii_subsp._shermanii_CIRM-BIA1.CDS.1080 and Propionibacterium_freudenreichii_subsp._shermanii_CIRM-BIA1.CDS.1079 and Propionibacterium_freudenreichii_subsp._shermanii_CIRM-BIA1.CDS.1078 and Propionibacterium_freudenreichii_subsp._shermanii_CIRM-BIA1.CDS.1077 and Propionibacterium_freudenreichii_subsp._shermanii_CIRM-BIA1.CDS.1076 and Propionibacterium_freudenreichii_subsp._shermanii_CIRM-BIA1.CDS.1075 and Propionibacterium_freudenreichii_subsp._shermanii_CIRM-BIA1.CDS.1074